2702.98 (emmamglass/bacterialvaginosis_interactions): Valine, leucine and isoleucine degradation
Organism: Gardnerella vaginalis
4 reactions and 3 genes.
The model file names no subsystems; reactions are grouped by the subsystem or pathway that their identifiers have in BiGG, VMH, KEGG or MetaCyc, so a group may be only a fragment of its pathway.
Gene identifiers with a prefix, such as gvh:HMPREF9231_0304, appear to be sequence matches in KEGG and can belong to other species.

- ATP + Propionyl-CoA + H2CO3 → D-methylmalonyl-CoA + ADP + Phosphate + H+ in the cytosol. Propionyl-Coa Carboxylase (EC 6.4.1.3), encoded by gvh:HMPREF9231_0304 or gvg:HMPREF0421_21230.
- 2-Oxoglutarate + L-Valine ⇌ L-Glutamate + 3-Methyl-2-oxobutanoate in the cytosol. Valine Transaminase (EC 2.6.1.42, 2.6.1.6), encoded by gvh:HMPREF9231_0841.
- L-Isoleucine + 2-Oxoglutarate ⇌ 3MOP + L-Glutamate in the cytosol. Isoleucine Transaminase (EC 2.6.1.42), encoded by gvh:HMPREF9231_0841.
- L-Leucine + 2-Oxoglutarate ⇌ 4MOP + L-Glutamate in the cytosol. BRANCHED-CHAINAMINOTRANSFERLEU-RXN (EC 2.6.1.42, 2.6.1.6, 2.6.1.67), encoded by gvh:HMPREF9231_0841.

Genes: gvh:HMPREF9231_0304, gvg:HMPREF0421_21230, gvh:HMPREF9231_0841